2676752.3 (emmamglass/Gardnerella_Pangenome): Inositol phosphate metabolism
Organism: Bifidobacteriaceae bacterium NR044
4 reactions and 1 gene.
The model file names no subsystems; reactions are grouped by the subsystem or pathway that their identifiers have in BiGG, VMH, KEGG or MetaCyc, so a group may be only a fragment of its pathway.
The model names genes by KEGG entries, such as gva:HMPREF0424_0896. These are probably homologs, not this organism's own genes.

1. 1D-myo-Inositol 4-phosphate phosphohydrolase, EC 3.1.3.25
   Inositol 4-phosphate + H2O -> Phosphate + L-Inositol  (cytosol)
   Genes: gva:HMPREF0424_0896

2. CDPdiacylglycerol:myo-inositol 3-phosphatidyltransferase, EC 2.7.8.11
   L-Inositol + CDP-diacylglycerol <-> 1-Phosphatidyl-myo-inositol + CMP + H+  (cytosol)

3. 1-Phosphatidyl-D-myo-inositol inositolphosphohydrolase, EC 3.1.4.3, 4.6.1.13
   H2O + 1-Phosphatidyl-myo-inositol <-> H+ + Inositol 1-phosphate + 1,2-Diacyl-sn-glycerol  (cytosol)

4. 1D-myo-Inositol 1-phosphate phosphohydrolase, EC 3.1.3.25
   Inositol 1-phosphate + H2O -> L-Inositol + Phosphate  (cytosol)
   Genes: gva:HMPREF0424_0896